One subsystem of KBase model GCF_000013985.1, a genome-scale metabolic model of Sphingopyxis alaskensis RB2256: 39 reactions and 29 genes.
The model file names no subsystems; reactions are grouped by the subsystem or pathway that their identifiers have in BiGG, VMH, KEGG or MetaCyc, so a group may be only a fragment of its pathway.

1. IMP:diphosphate phospho-D-ribosyltransferase, EC 2.4.2.8
   PRPP + HYXN → PPi + H+ + IMP  (cytosol)
   Genes: SALA_RS10225

2. IMP:L-aspartate ligase (GDP-forming), EC 6.3.4.4
   GTP + L-Aspartate + IMP → Phosphate + GDP + 2 H+ + Adenylosuccinate  (cytosol)
   Genes: SALA_RS02555

3. N6-(1,2-dicarboxyethyl)AMP AMP-lyase (fumarate-forming), EC 4.3.2.2
   Adenylosuccinate ⇌ AMP + Fumarate  (cytosol)
   Genes: SALA_RS05395

4. 1-(5'-Phosphoribosyl)-5-amino-4-(N-succinocarboxamide)-imidazole AMP-lyase, EC 4.3.2.2
   SAICAR ⇌ H+ + Fumarate + AICAR  (cytosol)
   Genes: SALA_RS05395

5. 10-Formyltetrahydrofolate:5'-phosphoribosyl-5-amino-4-imidazolecarboxamide formyltransferase, EC 2.1.2.3
   10-Formyltetrahydrofolate + AICAR ⇌ Tetrahydrofolate + FAICAR  (cytosol)
   Genes: SALA_RS15865

6. 10-Formyltetrahydrofolate:5'-phosphoribosylglycinamide formyltransferase, EC 2.1.2.2
   10-Formyltetrahydrofolate + GAR ⇌ H+ + Tetrahydrofolate + N-Formyl-GAR  (cytosol)
   Genes: SALA_RS08940

7. 5'-Phosphoribosylformylglycinamide:L-glutamine amido-ligase (ADP-forming), EC 6.3.5.3
   H2O + ATP + L-Glutamine + N-Formyl-GAR → ADP + Phosphate + L-Glutamate + H+ + 5'-Phosphoribosylformylglycinamidine  (cytosol)
   Genes: SALA_RS02970 and SALA_RS11185 and SALA_RS02965

8. 2-(Formamido)-N1-(5-phosphoribosyl)acetamidine cyclo-ligase (ADP-forming), EC 6.3.3.1
   ATP + 5'-Phosphoribosylformylglycinamidine ⇌ ADP + Phosphate + H+ + AIR  (cytosol)
   Genes: SALA_RS08935

9. IMP 1,2-hydrolase (decyclizing), EC 2.1.2.3, 3.5.4.10
   H2O + IMP ⇌ FAICAR  (cytosol)
   Genes: SALA_RS15865

10. IMP:NAD+ oxidoreductase, EC 1.1.1.205
   H2O + NAD + IMP ⇌ NADH + H+ + XMP  (cytosol)
   Genes: SALA_RS05175

11. Xanthosine-5'-phosphate:ammonia ligase (AMP-forming), EC 6.3.4.1, 6.3.5.2
   ATP + NH3 + XMP → PPi + AMP + 3 H+ + GMP  (cytosol)

12. ATP:GMP phosphotransferase, EC 2.7.4.8
   ATP + H+ + GMP ⇌ ADP + GDP  (cytosol)
   Genes: SALA_RS16015

13. guanosine-3',5'-bis(diphosphate) 3'-diphosphohydrolase, EC 3.1.7.2
   H2O + Guanosine 3',5'-bis(diphosphate) → PPi + GDP  (cytosol)
   Genes: SALA_RS13610

14. ATP:AMP phosphotransferase, EC 2.7.4.3
   ATP + AMP + H+ ⇌ 2 ADP  (cytosol)
   Genes: SALA_RS14240

15. AMP phosphoribohydrolase, EC 3.2.2.4
   H2O + AMP ⇌ ribose-5-phosphate + Adenine  (cytosol)
   Genes: SALA_RS00850

16. AMP:diphosphate phospho-D-ribosyltransferase, EC 2.4.2.7, 2.4.2.8
   PRPP + Adenine → PPi + AMP + H+  (cytosol)
   Genes: SALA_RS06805

17. 1-(5-Phospho-D-ribosyl)-5-amino-4-imidazolecarboxylate carboxy-lyase, EC 4.1.1.21
   H+ + 5'-Phosphoribosyl-4-carboxy-5-aminoimidazole → CO2 + AIR  (cytosol)
   Genes: (SALA_RS12045 and SALA_RS12040) or SALA_RS12040 or SALA_RS12045

18. rxn04457
   5-Hydroxy-2-oxo-4-ureido-2,5-dihydro-1H-imidazole-5-carboxylate → CO2 + (R)-Allantoin  (cytosol)

19. 5-phosphoribosylamine:diphosphate phospho-alpha-D-ribosyltransferase (glutamate-amidating), EC 2.4.2.14
   H2O + L-Glutamine + PRPP → PPi + L-Glutamate + H+ + 5-Phosphoribosylamine  (cytosol)
   Genes: SALA_RS07815

20. 5-Phospho-D-ribosylamine:glycine ligase (ADP-forming), EC 6.3.4.13
   ATP + Glycine + 5-Phosphoribosylamine → ADP + Phosphate + H+ + GAR  (cytosol)
   Genes: SALA_RS15775

21. ATP:GDP phosphotransferase, EC 2.7.4.6
   ATP + GDP ⇌ ADP + GTP  (cytosol)
   Genes: SALA_RS08945

22. ATP:(d)GMP phosphotransferase, EC 2.7.4.12, 2.7.4.8
   ATP + H+ + dGMP ⇌ ADP + dGDP  (cytosol)
   Genes: SALA_RS16015

23. ATP:dGDP phosphotransferase, EC 2.7.4.6
   ATP + dGDP ⇌ ADP + dGTP  (cytosol)
   Genes: SALA_RS08945

24. GMP:diphosphate 5-phospho-alpha-D-ribosyltransferase, EC 2.4.2.22, 2.4.2.7, 2.4.2.8
   PRPP + Guanine → PPi + H+ + GMP  (cytosol)
   Genes: SALA_RS10225

25. 1-(5-Phosphoribosyl)-5-amino-4-carboxyimidazole:L-aspartate ligase (ADP-forming), EC 6.3.2.6
   ATP + L-Aspartate + 5'-Phosphoribosyl-4-carboxy-5-aminoimidazole → ADP + Phosphate + H+ + SAICAR  (cytosol)
   Genes: SALA_RS02935

26. XMP:pyrophosphate phosphoribosyltransferase, EC 2.4.2.22, 2.4.2.8
   PRPP + XAN → PPi + H+ + XMP  (cytosol)
   Genes: SALA_RS10225

27. ATP:IDP phosphotransferase, EC 2.7.4.6
   ATP + IDP ⇌ ADP + ITP  (cytosol)
   Genes: SALA_RS08945

28. ADPribose ribophosphohydrolase, EC 3.6.1.-, 3.6.1.13, 3.6.1.21
   H2O + ADPribose → AMP + 2 H+ + ribose-5-phosphate  (cytosol)
   Genes: SALA_RS04985

29. 2'-Deoxyadenosine 5'-diphosphate:oxidized-thioredoxin 2'-oxidoreductase, EC 1.17.4.1
   ADP + trdrd → H2O + dADP + trdox  (cytosol)
   Genes: SALA_RS09020 or SALA_RS09010

30. ATP:dAMP phosphotransferase, EC 2.7.4.11, 2.7.4.3
   ATP + H+ + dAMP ⇌ ADP + dADP  (cytosol)
   Genes: SALA_RS14240

31. ATP:dADP phosphotransferase, EC 2.7.4.6
   ATP + dADP ⇌ ADP + dATP  (cytosol)
   Genes: SALA_RS08945

32. ATP:sulfate adenylyltransferase, EC 2.7.7.4
   ATP + Sulfate ⇌ PPi + APS  (cytosol)
   Genes: SALA_RS07745 or SALA_RS07740

33. ATP:adenylylsulfate 3'-phosphotransferase, EC 2.7.1.25
   ATP + APS ⇌ ADP + 3-phosphoadenylylsulfate + H+  (cytosol)
   Genes: SALA_RS07740

34. ATP:GTP 3'-diphosphotransferase, EC 2.7.6.5
   ATP + GTP ⇌ AMP + 2 H+ + Guanosine 5'-triphosphate,3'-diphosphate  (cytosol)
   Genes: SALA_RS13610

35. ATP diphosphate-lyase (cyclizing; 3',5'-cyclic-AMP-forming), EC 4.6.1.1
   ATP → PPi + H+ + cAMP  (cytosol)
   Genes: (SALA_RS01765 and SALA_RS15860) or (SALA_RS01765 and SALA_RS15860)

36. 2'-Deoxyguanosine 5'-diphosphate:oxidized-thioredoxin 2'-oxidoreductase, EC 1.17.4.1
   GDP + trdrd → H2O + dGDP + trdox  (cytosol)
   Genes: SALA_RS09020 or SALA_RS09010

37. Deoxyadenosine aminohydrolase, EC 3.5.4.4
   H2O + H+ + Deoxyadenosine → NH3 + Deoxyinosine  (cytosol)
   Genes: SALA_RS10230

38. Adenosine aminohydrolase, EC 3.5.4.4
   H2O + H+ + Adenosine → NH3 + Inosine  (cytosol)
   Genes: SALA_RS10230

39. ATP:adenosine 5'-phosphotransferase, EC 2.7.1.20, 2.7.1.74
   ATP + Adenosine → ADP + AMP + H+  (cytosol)

Genes: SALA_RS10225, SALA_RS05395, SALA_RS07740, SALA_RS13610, SALA_RS14240, SALA_RS00850, SALA_RS12045, SALA_RS12040, SALA_RS06805, SALA_RS07815, SALA_RS08945, SALA_RS02555, SALA_RS16015, SALA_RS02935, SALA_RS15865, SALA_RS04985, SALA_RS15775, SALA_RS09020, SALA_RS09010, SALA_RS07745, SALA_RS01765, SALA_RS15860, SALA_RS08935, SALA_RS05175, SALA_RS02970, SALA_RS11185, SALA_RS02965, SALA_RS08940, SALA_RS10230

Subsystem: Purine metabolism